One subsystem of AGORA2 Shigella flexneri CCH060, a genome-scale metabolic model of Shigella flexneri CCH060, version 2.01: 14 reactions and 14 genes.

1. 3,4-Dihydroxy-2-butanone-4-phosphate synthase, EC 4.1.99.12
   D-ribulose 5-phosphate(2-) → 3,4-dihydroxy-2-butanone 4-phosphate + Formate + H+  (cytosol)
   Genes: 754091.3.3312_6.peg

2. riboflavin synthase, EC 2.5.1.9
   4-(1-D-Ribitylamino)-5-aminouracil + 3,4-dihydroxy-2-butanone 4-phosphate → 6,7-Dimethyl-8-(1-D-ribityl)lumazine + 2 H2O + phosphate  (cytosol)
   Genes: 754091.3.447_8.peg

3. riboflavin synthase, EC 2.5.1.9
   2 6,7-Dimethyl-8-(1-D-ribityl)lumazine → 4-(1-D-Ribitylamino)-5-aminouracil + Riboflavin  (cytosol)
   Genes: 754091.3.2022_10.peg

4. Riboflavin Kinase, EC 2.7.1.26
   ATP + Riboflavin → ADP + FMN + H+  (cytosol)
   Genes: 754091.3.110_17_19.peg

5. FMN Adenylyltransferase, EC 2.7.7.2
   ATP + FMN + H+ → FAD + Diphosphate  (cytosol)
   Genes: 754091.3.110_17_19.peg

6. FMN reductase, EC 1.5.1.29
   FMN + H+ + NADH → Reduced FMN + NAD+  (cytosol)
   Genes: BE85_RS10575

7. diaminohydroxyphosphoribosylaminopryrimidine deaminase (25drapp), EC 3.5.4.26
   2,5-Diamino-6-(ribosylamino)-4-(3H)-pyrimidinone 5-phosphate + H2O + H+ → 5-Amino-6-(5-phosphoribosylamino)uracil + Ammonium  (cytosol)
   Genes: 754091.3.446_2_5.peg

8. 5-amino-6-(5-phosphoribosylamino)uracil reductase, EC 1.1.1.193
   5-Amino-6-(5-phosphoribosylamino)uracil + H+ + NADPH → 5-Amino-6-(5-phosphoribitylamino)uracil + NADP+  (cytosol)
   Genes: 754091.3.446_2_5.peg

9. pyrimidine phosphatase, EC 3.1.3.-
   5-Amino-6-(5-phosphoribitylamino)uracil + H2O → 4-(1-D-Ribitylamino)-5-aminouracil + phosphate  (cytosol)

10. Ferroxidase, EC 1.16.3.1
   4 Fe2+ + 4 H+ + O2 → 4 Fe3+ + 2 H2O  (cytosol)
   Genes: BE85_RS17495

11. GTP cyclohydrolase II, EC 3.5.4.25
   GTP + 3 H2O → 2,5-Diamino-6-hydroxy-4-(5-phosphoribosylamino)-pyrimidine + Formate + 2 H+ + Diphosphate  (cytosol)
   Genes: 754091.3."1467.peg or 754091.3.935".peg

12. diaminohydroxyphosphoribosylaminopyrimidine deaminase, EC 3.5.4.26
   2,5-Diamino-6-hydroxy-4-(5-phosphoribosylamino)-pyrimidine + H2O + H+ → 5-Amino-6-(5-phosphoribosylamino)uracil + Ammonium  (cytosol)
   Genes: BE85_RS19650 and BE85_RS19650

13. GTP diphosphokinase, EC 2.7.6.5
   ATP + GTP → AMP + Guanosine 3-diphosphate 5-triphosphate + H+  (cytosol)
   Genes: BE85_RS06865 or BE85_RS03320

14. 5-Nucleotidase (dTMP), EC 3.1.3.35, 3.1.3.5, 3.1.3.89
   H2O + NMN → phosphate + N-Ribosylnicotinamide  (cytosol)
   Genes: BE85_RS19295 or BE85_RS05265

Genes: 754091.3.446_2_5.peg, 754091.3.3312_6.peg, BE85_RS19650, BE85_RS17495, 754091.3.110_17_19.peg, BE85_RS10575, 754091.3."1467.peg, 754091.3.935".peg, BE85_RS06865, BE85_RS03320, BE85_RS19295, BE85_RS05265, 754091.3.447_8.peg, 754091.3.2022_10.peg

Subsystem: Vitamin B2 metabolism